EMBL GEMs Paeniclostridium sordellii CBA7122: Glycerophospholipid metabolism
Organism: Paeniclostridium sordellii CBA7122
86 reactions and 9 genes.
The model file names no subsystems; reactions are grouped by the subsystem or pathway that their identifiers have in BiGG, VMH, KEGG or MetaCyc, so a group may be only a fragment of its pathway.

- 2-Acyl-sn-glycero-3-phosphoethanolamine (n-C14:1) + ATP + Tetradecenoate (n-C14:1) → AMP + Phosphatidylethanolamine (ditetradec-7-enoyl, n-C14:1) + Diphosphate in the cytosol. 2-acyl-glycerophospho-ethanolamine acyltransferase (n-C14:1), no gene assigned.
- 2-Acyl-sn-glycero-3-phosphoethanolamine (n-C16:0) + ATP + Hexadecanoate (n-C16:0) → AMP + Phosphatidylethanolamine (dihexadecanoyl, n-C16:0) + Diphosphate in the cytosol. 2-acyl-glycerophospho-ethanolamine acyltransferase (n-C16:0) (EC 2.3.1.40), no gene assigned.
- 2-Acyl-sn-glycero-3-phosphoethanolamine (n-C18:0) + ATP + Octadecanoate (n-C18:0) → AMP + Phosphatidylethanolamine (dioctadecanoyl, n-C18:0) + Diphosphate in the cytosol. 2-acyl-glycerophospho-ethanolamine acyltransferase (n-C18:0) (EC 2.3.1.40), no gene assigned.
- 1,2-Diacyl-sn-glycerol (didodecanoyl, n-C12:0) + ATP → ADP + H+ + 1,2-didodecanoyl-sn-glycerol 3-phosphate in the cytosol. Diacylglycerol kinase (n-C12:0), encoded by ATCC9714_RS02785.
- CTP + H+ + 1,2-didodecanoyl-sn-glycerol 3-phosphate → CDP-1,2-didodecanoylglycerol + Diphosphate in the cytosol. CDP-diacylglycerol synthetase (n-C12:0) (EC 2.7.7.41), encoded by WP_021128135.1 or WP_057535679.1.
- CDP-1,2-didodecanoylglycerol + Glycerol 3-phosphate → CMP + H+ + Phosphatidylglycerophosphate (didodecanoyl, n-C12:0) in the cytosol. Phosphatidylglycerol synthase (n-C12:0) (EC 2.7.8.5), encoded by pgsA.
- H2O + Phosphatidylglycerophosphate (didodecanoyl, n-C12:0) → Phosphatidylglycerol (didodecanoyl, n-C12:0) + Phosphate in the cytosol. Phosphatidylglycerol phosphate phosphatase (n-C14:0) (EC 3.1.3.27), no gene assigned.
- 1,2-Diacyl-sn-glycerol (ditetradecanoyl, n-C14:0) + ATP → ADP + H+ + 1,2-ditetradecanoyl-sn-glycerol 3-phosphate in the cytosol. Diacylglycerol kinase (n-C14:0), encoded by ATCC9714_RS02785.
- CTP + H+ + 1,2-ditetradecanoyl-sn-glycerol 3-phosphate → CDP-1,2-ditetradecanoylglycerol + Diphosphate in the cytosol. CDP-diacylglycerol synthetase (n-C14:0) (EC 2.7.7.41), encoded by WP_021128135.1 or WP_057535679.1.
- CDP-1,2-ditetradecanoylglycerol + Glycerol 3-phosphate → CMP + H+ + Phosphatidylglycerophosphate (ditetradecanoyl, n-C14:0) in the cytosol. Phosphatidylglycerol synthase (n-C14:0), encoded by pgsA.
- H2O + Phosphatidylglycerophosphate (ditetradecanoyl, n-C14:0) → Phosphatidylglycerol (ditetradecanoyl, n-C14:0) + Phosphate in the cytosol. Phosphatidylglycerol phosphate phosphatase (n-C14:0), no gene assigned.
- 1,2-Diacyl-sn-glycerol (dihexadecanoyl, n-C16:0) + ATP → ADP + H+ + 1,2-dihexadecanoyl-sn-glycerol 3-phosphate in the cytosol. Diacylglycerol kinase (n-C16:0) (EC 2.7.1.107), encoded by ATCC9714_RS02785.
- CTP + H+ + 1,2-dihexadecanoyl-sn-glycerol 3-phosphate → CDP-1,2-dihexadecanoylglycerol + Diphosphate in the cytosol. CDP-diacylglycerol synthetase (n-C16:0) (EC 2.7.7.41), encoded by WP_021128135.1 or WP_057535679.1.
- CDP-1,2-dihexadecanoylglycerol + Glycerol 3-phosphate → CMP + H+ + Phosphatidylglycerophosphate (dihexadecanoyl, n-C16:0) in the cytosol. Phosphatidylglycerol synthase (n-C16:0) (EC 2.7.8.5), encoded by pgsA.
- H2O + Phosphatidylglycerophosphate (dihexadecanoyl, n-C16:0) → Phosphatidylglycerol (dihexadecanoyl, n-C16:0) + Phosphate in the cytosol. Phosphatidylglycerol phosphate phosphatase (n-C16:0) (EC 3.1.3.27), no gene assigned.
- 1,2-Diacyl-sn-glycerol (dihexadec-9-enoyl, n-C16:1) + ATP → ADP + H+ + 1,2-dihexadec-9-enoyl-sn-glycerol 3-phosphate in the cytosol. Diacylglycerol kinase (n-C16:1), encoded by ATCC9714_RS02785.
- CTP + H+ + 1,2-dihexadec-9-enoyl-sn-glycerol 3-phosphate → CDP-1,2-dihexadec-9-enoylglycerol + Diphosphate in the cytosol. CDP-diacylglycerol synthetase (n-C16:1) (EC 2.7.7.41), encoded by WP_021128135.1 or WP_057535679.1.
- CDP-1,2-dihexadec-9-enoylglycerol + Glycerol 3-phosphate → CMP + H+ + Phosphatidylglycerophosphate (dihexadec-9-enoyl, n-C16:1) in the cytosol. Phosphatidylglycerol synthase (n-C16:1) (EC 2.7.8.5), encoded by pgsA.
- H2O + Phosphatidylglycerophosphate (dihexadec-9-enoyl, n-C16:1) → Phosphatidylglycerol (dihexadec-9-enoyl, n-C16:1) + Phosphate in the cytosol. Phosphatidylglycerol phosphate phosphatase (n-C16:1) (EC 3.1.3.27), no gene assigned.
- 1,2-Diacyl-sn-glycerol (dioctadecanoyl, n-C18:0) + ATP → ADP + H+ + 1,2-dioctadecanoyl-sn-glycerol 3-phosphate in the cytosol. Diacylglycerol kinase (n-C18:0), encoded by ATCC9714_RS02785.
- CTP + H+ + 1,2-dioctadecanoyl-sn-glycerol 3-phosphate → CDP-1,2-dioctadecanoylglycerol + Diphosphate in the cytosol. CDP-diacylglycerol synthetase (n-C18:0) (EC 2.7.7.41), encoded by WP_021128135.1 or WP_057535679.1.
- CDP-1,2-dioctadecanoylglycerol + Glycerol 3-phosphate → CMP + H+ + Phosphatidylglycerophosphate (dioctadecanoyl, n-C18:0) in the cytosol. Phosphatidylglycerol synthase (n-C18:0) (EC 2.7.8.5), encoded by pgsA.
- H2O + Phosphatidylglycerophosphate (dioctadecanoyl, n-C18:0) → Phosphatidylglycerol (dioctadecanoyl, n-C18:0) + Phosphate in the cytosol. Phosphatidylglycerol phosphate phosphatase (n-C18:0) (EC 3.1.3.27), no gene assigned.
- 1,2-Diacyl-sn-glycerol (dioctadec-11-enoyl, n-C18:1) + ATP → ADP + H+ + 1,2-dioctadec-11-enoyl-sn-glycerol 3-phosphate in the cytosol. Diacylglycerol kinase (n-C18:1), encoded by ATCC9714_RS02785.
- CTP + H+ + 1,2-dioctadec-11-enoyl-sn-glycerol 3-phosphate → CDP-1,2-dioctadec-11-enoylglycerol + Diphosphate in the cytosol. CDP-diacylglycerol synthetase (n-C18:1) (EC 2.7.7.41), encoded by WP_021128135.1 or WP_057535679.1.
- CDP-1,2-dioctadec-11-enoylglycerol + Glycerol 3-phosphate → CMP + H+ + Phosphatidylglycerophosphate (dioctadec-11-enoyl, n-C18:1) in the cytosol. Phosphatidylglycerol synthase (n-C18:1) (EC 2.7.8.5), encoded by pgsA.
- H2O + Phosphatidylglycerophosphate (dioctadec-11-enoyl, n-C18:1) → Phosphatidylglycerol (dioctadec-11-enoyl, n-C18:1) + Phosphate in the cytosol. Phosphatidylglycerol phosphate phosphatase (n-C18:1) (EC 3.1.3.27), no gene assigned.
- 2-Acyl-sn-glycero-3-phosphoglycerol (n-C12:0) + H2O → Dodecanoate (n-C12:0) + Glycerophosphoglycerol + H+ in the cytosol. Lysophospholipase L2 (2-acylglycerophosphoglycerol, n-C12:0), no gene assigned.
- 2-Acyl-sn-glycero-3-phosphoethanolamine (n-C12:0) + ATP + Dodecanoate (n-C12:0) → AMP + Phosphatidylethanolamine (didodecanoyl, n-C12:0) + Diphosphate in the cytosol. 2-acyl-glycerophospho-ethanolamine acyltransferase (n-C12:0), no gene assigned.
- Glycerophosphoglycerol + H2O → Glycerol + Glycerol 3-phosphate + H+ in the cytosol. Glycerophosphodiester phosphodiesterase (Glycerophosphoglycerol) (EC 3.1.4.46), encoded by WP_057575966.1.
- Dodecanoyl-ACP (n-C12:0ACP) + Glycerol 3-phosphate → 1-dodecanoyl-sn-glycerol 3-phosphate + Acyl carrier protein in the cytosol. Glycerol-3-phosphate acyltransferase (C12:0) (EC 2.3.1.15), encoded by WP_057576655.1.
- 1-dodecanoyl-sn-glycerol 3-phosphate + Dodecanoyl-ACP (n-C12:0ACP) → Acyl carrier protein + 1,2-didodecanoyl-sn-glycerol 3-phosphate in the cytosol. 1-tetradecanoyl-sn-glycerol 3-phosphate O-acyltransferase (n-C12:0) (EC 2.3.1.51), encoded by WP_021129762.1.
- Glycerol 3-phosphate + Myristoyl-ACP (n-C14:0ACP) → 1-tetradecanoyl-sn-glycerol 3-phosphate + Acyl carrier protein in the cytosol. Glycerol-3-phosphate acyltransferase (C14:0) (EC 2.3.1.15), encoded by WP_057576655.1.
- 1-tetradecanoyl-sn-glycerol 3-phosphate + Myristoyl-ACP (n-C14:0ACP) → Acyl carrier protein + 1,2-ditetradecanoyl-sn-glycerol 3-phosphate in the cytosol. 1-tetradecanoyl-sn-glycerol 3-phosphate O-acyltransferase (n-C14:0) (EC 2.3.1.51), encoded by WP_021129762.1.
- Glycerol 3-phosphate + Palmitoyl-ACP (n-C16:0ACP) → 1-hexadecanoyl-sn-glycerol 3-phosphate + Acyl carrier protein in the cytosol. Glycerol-3-phosphate acyltransferase (C16:0) (EC 2.3.1.15), encoded by WP_057576655.1.
- 1-hexadecanoyl-sn-glycerol 3-phosphate + Palmitoyl-ACP (n-C16:0ACP) → Acyl carrier protein + 1,2-dihexadecanoyl-sn-glycerol 3-phosphate in the cytosol. 1-hexadecanoyl-sn-glycerol 3-phosphate O-acyltransferase (n-C16:0) (EC 2.3.1.51), encoded by WP_021129762.1.
- Glycerol 3-phosphate + Cis-hexadec-9-enoyl-[acyl-carrier protein] (n-C16:1) → 1-hexadec-9-enoyl-sn-glycerol 3-phosphate + Acyl carrier protein in the cytosol. Glycerol-3-phosphate acyltransferase (C16:1) (EC 2.3.1.15), encoded by WP_057576655.1.
- 1-hexadec-9-enoyl-sn-glycerol 3-phosphate + Cis-hexadec-9-enoyl-[acyl-carrier protein] (n-C16:1) → Acyl carrier protein + 1,2-dihexadec-9-enoyl-sn-glycerol 3-phosphate in the cytosol. 1-hexadec-7-enoyl-sn-glycerol 3-phosphate O-acyltransferase (n-C16:1) (EC 2.3.1.51), encoded by WP_021129762.1.
- Glycerol 3-phosphate + Octadecanoyl-ACP (n-C18:0ACP) → 1-octadecanoyl-sn-glycerol 3-phosphate + Acyl carrier protein in the cytosol. Glycerol-3-phosphate acyltransferase (C18:0) (EC 2.3.1.15), encoded by WP_057576655.1.
- 1-octadecanoyl-sn-glycerol 3-phosphate + Octadecanoyl-ACP (n-C18:0ACP) → Acyl carrier protein + 1,2-dioctadecanoyl-sn-glycerol 3-phosphate in the cytosol. 1-octadecanoyl-sn-glycerol 3-phosphate O-acyltransferase (n-C18:0) (EC 2.3.1.51), encoded by WP_021129762.1.
- Glycerol 3-phosphate + Cis-octadec-11-enoyl-[acyl-carrier protein] (n-C18:1) → 1-octadec-11-enoyl-sn-glycerol 3-phosphate + Acyl carrier protein in the cytosol. Glycerol-3-phosphate acyltransferase (C18:1) (EC 2.3.1.15), encoded by WP_057576655.1.
- 1-octadec-11-enoyl-sn-glycerol 3-phosphate + Cis-octadec-11-enoyl-[acyl-carrier protein] (n-C18:1) → Acyl carrier protein + 1,2-dioctadec-11-enoyl-sn-glycerol 3-phosphate in the cytosol. 1-octadec-7-enoyl-sn-glycerol 3-phosphate O-acyltransferase (n-C18:1) (EC 2.3.1.51), encoded by WP_021129762.1.
- Glycerol 3-phosphate + Nicotinamide adenine dinucleotide ⇌ Dihydroxyacetone phosphate + H+ + Nicotinamide adenine dinucleotide - reduced in the cytosol. Glycerol-3-phosphate dehydrogenase (NAD) (EC 1.1.1.94), encoded by WP_021129234.1 or WP_057576285.1.
- 2-Acyl-sn-glycero-3-phosphoglycerol (n-C14:0) + H2O → Glycerophosphoglycerol + H+ + Tetradecanoate (n-C14:0) in the cytosol. Lysophospholipase L2 (2-acylglycerophosphoglycerol, n-C14:0), no gene assigned.
- 2-Acyl-sn-glycero-3-phosphoethanolamine (n-C14:0) + ATP + Tetradecanoate (n-C14:0) → AMP + Phosphatidylethanolamine (ditetradecanoyl, n-C14:0) + Diphosphate in the cytosol. 2-acyl-glycerophospho-ethanolamine acyltransferase (n-C14:0), no gene assigned.
- 2-Acyl-sn-glycero-3-phosphoglycerol (n-C16:1) + H2O → Glycerophosphoglycerol + H+ + Hexadecenoate (n-C16:1) in the cytosol. Lysophospholipase L2 (2-acylglycerophosphoglycerol, n-C16:1), no gene assigned.
- 2-Acyl-sn-glycero-3-phosphoglycerol (n-C18:1) + H2O → Glycerophosphoglycerol + H+ + Octadecenoate (n-C18:1) in the cytosol. Lysophospholipase L2 (2-acylglycerophosphoglycerol, n-C18:1), no gene assigned.
- 2-Acyl-sn-glycero-3-phosphoethanolamine (n-C18:1) + ATP + Octadecenoate (n-C18:1) → AMP + Phosphatidylethanolamine (dioctadec-11-enoyl, n-C18:1) + Diphosphate in the cytosol. 2-acyl-glycerophospho-ethanolamine acyltransferase (n-C18:1), no gene assigned.
- H2O + Phosphatidylglycerophosphate (didodecanoyl, n-C12:0) → Phosphatidylglycerol (didodecanoyl, n-C12:0) + Phosphate in the periplasm. Phosphatidylglycerol phosphate phosphatase (periplasm, n-C14:0) (EC 3.1.3.27), no gene assigned.
- 2 Phosphatidylglycerol (didodecanoyl, n-C12:0) ⇌ Cardiolipin (tetradodecanoyl, n-C12:0) + Glycerol in the periplasm. Cardiolipin synthase (periplasmic, n-C12:0), no gene assigned.
- Cardiolipin (tetradodecanoyl, n-C12:0) + H2O → H+ + 1,2-didodecanoyl-sn-glycerol 3-phosphate + Phosphatidylglycerol (didodecanoyl, n-C12:0) in the periplasm. Cardiolipin hydrolase (periplasm, n-C12:0), no gene assigned.
- H2O + 1,2-didodecanoyl-sn-glycerol 3-phosphate → 1,2-Diacyl-sn-glycerol (didodecanoyl, n-C12:0) + Phosphate in the periplasm. Phosphatidate phosphatase (periplasmic, n-C12:0), no gene assigned.
- H2O + Phosphatidylglycerol (didodecanoyl, n-C12:0) → 2-Acyl-sn-glycero-3-phosphoglycerol (n-C12:0) + Dodecanoate (n-C12:0) + H+ in the periplasm. Phospholipase A1 (phosphatidylglycerol, n-C12:0) (periplasm), no gene assigned.
- 2 Phosphatidylglycerol (ditetradecanoyl, n-C14:0) ⇌ Cardiolipin (tetratetradecanoyl, n-C14:0) + Glycerol in the periplasm. Cardiolipin synthase (periplasmic, n-C14:0), no gene assigned.
- Cardiolipin (tetratetradecanoyl, n-C14:0) + H2O → H+ + 1,2-ditetradecanoyl-sn-glycerol 3-phosphate + Phosphatidylglycerol (ditetradecanoyl, n-C14:0) in the periplasm. Cardiolipin hydrolase (periplasm, n-C14:0), no gene assigned.
- H2O + 1,2-ditetradecanoyl-sn-glycerol 3-phosphate → 1,2-Diacyl-sn-glycerol (ditetradecanoyl, n-C14:0) + Phosphate in the periplasm. Phosphatidate phosphatase (periplasmic, n-C14:0), no gene assigned.
- H2O + Phosphatidylglycerol (ditetradecanoyl, n-C14:0) → 2-Acyl-sn-glycero-3-phosphoglycerol (n-C14:0) + H+ + Tetradecanoate (n-C14:0) in the periplasm. Phospholipase A1 (phosphatidylglycerol, n-C14:0) (periplasm), no gene assigned.
- 2 Phosphatidylglycerol (dihexadecanoyl, n-C16:0) ⇌ Cardiolipin (tetrahexadecanoyl, n-C16:0) + Glycerol in the periplasm. Cardiolipin synthase (periplasmic, n-C16:0), no gene assigned.
- Cardiolipin (tetrahexadecanoyl, n-C16:0) + H2O → H+ + 1,2-dihexadecanoyl-sn-glycerol 3-phosphate + Phosphatidylglycerol (dihexadecanoyl, n-C16:0) in the periplasm. Cardiolipin hydrolase (periplasm, n-C16:0), no gene assigned.
- H2O + 1,2-dihexadecanoyl-sn-glycerol 3-phosphate → 1,2-Diacyl-sn-glycerol (dihexadecanoyl, n-C16:0) + Phosphate in the periplasm. Phosphatidate phosphatase (periplasmic, n-C16:0) (EC 3.1.3.4), no gene assigned.
- H2O + Phosphatidylglycerol (dihexadecanoyl, n-C16:0) → 1-Acyl-sn-glycero-3-phosphoglycerol (n-C16:0) + H+ + Hexadecanoate (n-C16:0) in the periplasm. Phospholipase A2 (phosphatidylglycerol, n-C16:0) (periplasm), no gene assigned.
- 1-Acyl-sn-glycero-3-phosphoglycerol (n-C16:0) + H2O → Glycerophosphoglycerol + H+ + Hexadecanoate (n-C16:0) in the periplasm. Lysophospholipase L1 (2-acylglycerophosphoglycerol, n-C16:0) (periplasm), no gene assigned.
- 2 Phosphatidylglycerol (dihexadec-9-enoyl, n-C16:1) ⇌ Cardiolipin (tetrahexadec-9-enoyl, n-C16:1) + Glycerol in the periplasm. Cardiolipin synthase (periplasmic, n-C16:1), no gene assigned.
- Cardiolipin (tetrahexadec-9-enoyl, n-C16:1) + H2O → H+ + 1,2-dihexadec-9-enoyl-sn-glycerol 3-phosphate + Phosphatidylglycerol (dihexadec-9-enoyl, n-C16:1) in the periplasm. Cardiolipin hydrolase (periplasm, n-C16:1), no gene assigned.
- H2O + 1,2-dihexadec-9-enoyl-sn-glycerol 3-phosphate → 1,2-Diacyl-sn-glycerol (dihexadec-9-enoyl, n-C16:1) + Phosphate in the periplasm. Phosphatidate phosphatase (periplasmic, n-C16:1), no gene assigned.
- H2O + Phosphatidylglycerol (dihexadec-9-enoyl, n-C16:1) → 2-Acyl-sn-glycero-3-phosphoglycerol (n-C16:1) + H+ + Hexadecenoate (n-C16:1) in the periplasm. Phospholipase A1 (phosphatidylglycerol, n-C16:1) (periplasm), no gene assigned.
- 2 Phosphatidylglycerol (dioctadecanoyl, n-C18:0) ⇌ Cardiolipin (tetraoctadecanoyl, n-C18:0) + Glycerol in the periplasm. Cardiolipin synthase (periplasmic, n-C18:0), no gene assigned.
- Cardiolipin (tetraoctadecanoyl, n-C18:0) + H2O → H+ + 1,2-dioctadecanoyl-sn-glycerol 3-phosphate + Phosphatidylglycerol (dioctadecanoyl, n-C18:0) in the periplasm. Cardiolipin hydrolase (periplasm, n-C18:0), no gene assigned.
- H2O + 1,2-dioctadecanoyl-sn-glycerol 3-phosphate → 1,2-Diacyl-sn-glycerol (dioctadecanoyl, n-C18:0) + Phosphate in the periplasm. Phosphatidate phosphatase (periplasmic, n-C18:0), no gene assigned.
- H2O + Phosphatidylglycerol (dioctadecanoyl, n-C18:0) → 1-Acyl-sn-glycero-3-phosphoglycerol (n-C18:0) + H+ + Octadecanoate (n-C18:0) in the periplasm. Phospholipase A2 (phosphatidylglycerol, n-C18:0) (periplasm), no gene assigned.
- 1-Acyl-sn-glycero-3-phosphoglycerol (n-C18:0) + H2O → Glycerophosphoglycerol + H+ + Octadecanoate (n-C18:0) in the periplasm. Lysophospholipase L1 (2-acylglycerophosphoglycerol, n-C18:0) (periplasm), no gene assigned.
- 2 Phosphatidylglycerol (dioctadec-11-enoyl, n-C18:1) ⇌ Cardiolipin (tetraoctadec-11-enoyl, n-C18:1) + Glycerol in the periplasm. Cardiolipin synthase (periplasmic, n-C18:1), no gene assigned.
- Cardiolipin (tetraoctadec-11-enoyl, n-C18:1) + H2O → H+ + 1,2-dioctadec-11-enoyl-sn-glycerol 3-phosphate + Phosphatidylglycerol (dioctadec-11-enoyl, n-C18:1) in the periplasm. Cardiolipin hydrolase (periplasm, n-C18:1), no gene assigned.
- H2O + 1,2-dioctadec-11-enoyl-sn-glycerol 3-phosphate → 1,2-Diacyl-sn-glycerol (dioctadec-11-enoyl, n-C18:1) + Phosphate in the periplasm. Phosphatidate phosphatase (periplasmic, n-C18:1), no gene assigned.
- H2O + Phosphatidylglycerol (dioctadec-11-enoyl, n-C18:1) → 2-Acyl-sn-glycero-3-phosphoglycerol (n-C18:1) + H+ + Octadecenoate (n-C18:1) in the periplasm. Phospholipase A1 (phosphatidylglycerol, n-C18:1) (periplasm), no gene assigned.
- H2O + Phosphatidylglycerophosphate (ditetradecanoyl, n-C14:0) → Phosphatidylglycerol (ditetradecanoyl, n-C14:0) + Phosphate in the periplasm. Phosphatidylglycerol phosphate phosphatase (periplasm, n-C14:0), no gene assigned.
- H2O + Phosphatidylglycerophosphate (dihexadecanoyl, n-C16:0) → Phosphatidylglycerol (dihexadecanoyl, n-C16:0) + Phosphate in the periplasm. Phosphatidylglycerol phosphate phosphatase (periplasm, n-C16:0) (EC 3.1.3.27), no gene assigned.
- H2O + Phosphatidylglycerophosphate (dihexadec-9-enoyl, n-C16:1) → Phosphatidylglycerol (dihexadec-9-enoyl, n-C16:1) + Phosphate in the periplasm. Phosphatidylglycerol phosphate phosphatase (periplasm, n-C16:1) (EC 3.1.3.27), no gene assigned.
- H2O + Phosphatidylglycerophosphate (dioctadecanoyl, n-C18:0) → Phosphatidylglycerol (dioctadecanoyl, n-C18:0) + Phosphate in the periplasm. Phosphatidylglycerol phosphate phosphatase (periplasm, n-C18:0) (EC 3.1.3.27), no gene assigned.
- H2O + Phosphatidylglycerophosphate (dioctadec-11-enoyl, n-C18:1) → Phosphatidylglycerol (dioctadec-11-enoyl, n-C18:1) + Phosphate in the periplasm. Phosphatidylglycerol phosphate phosphatase (periplasm, n-C18:1) (EC 3.1.3.27), no gene assigned.
- H2O + Phosphatidylethanolamine (didodecanoyl, n-C12:0) → 2-Acyl-sn-glycero-3-phosphoethanolamine (n-C12:0) + Dodecanoate (n-C12:0) + H+ in the periplasm. Phospholipase A1 (phosphatidylethanolamine, n-C12:0) (periplasm), no gene assigned.
- H2O + Phosphatidylethanolamine (ditetradecanoyl, n-C14:0) → 2-Acyl-sn-glycero-3-phosphoethanolamine (n-C14:0) + H+ + Tetradecanoate (n-C14:0) in the periplasm. Phospholipase A1 (phosphatidylethanolamine, n-C14:0) (periplasm), no gene assigned.
- H2O + Phosphatidylethanolamine (ditetradec-7-enoyl, n-C14:1) → 2-Acyl-sn-glycero-3-phosphoethanolamine (n-C14:1) + H+ + Tetradecenoate (n-C14:1) in the periplasm. Phospholipase A1 (phosphatidylethanolamine, n-C14:1) (periplasm), no gene assigned.
- H2O + Phosphatidylethanolamine (dihexadecanoyl, n-C16:0) → 2-Acyl-sn-glycero-3-phosphoethanolamine (n-C16:0) + H+ + Hexadecanoate (n-C16:0) in the periplasm. Phospholipase A1 (phosphatidylethanolamine, n-C16:0) (periplasm) (EC 3.1.1.32), no gene assigned.
- H2O + Phosphatidylethanolamine (dioctadecanoyl, n-C18:0) → 2-Acyl-sn-glycero-3-phosphoethanolamine (n-C18:0) + H+ + Octadecanoate (n-C18:0) in the periplasm. Phospholipase A1 (phosphatidylethanolamine, n-C18:0) (periplasm) (EC 3.1.1.32), no gene assigned.
- H2O + Phosphatidylethanolamine (dioctadec-11-enoyl, n-C18:1) → 2-Acyl-sn-glycero-3-phosphoethanolamine (n-C18:1) + H+ + Octadecenoate (n-C18:1) in the periplasm. Phospholipase A1 (phosphatidylethanolamine, n-C18:1) (periplasm), no gene assigned.